# Mycolic acid biosynthesis - Pseudomonas sp. ATCC 13867
KEGG pathway pdr00074
Organism: Pseudomonas sp. ATCC 13867 (Prokaryotes > Bacteria > other Gammaproteobacteria > Pseudomonas)
Projected from a reference pathway through KEGG orthologs, so not all of it need apply to this organism.
Class: Metabolism > Lipid metabolism

Mycolic acids are alpha-alkyl, beta-hydroxy long-chain fatty acids, which are essential components of the cell walls of mycobacteria and related bacteria such as Nocardia and Rhodococcus. The structures of mycolic acids are composed of a meromycolic chain and an alpha-branch. Functional groups and carbon chain lengths vary depending on the genus, species and strain levels of bacteria. Corynebacteria also synthesize mycolic acids, called corynomycolic acids, which are shorter and less modified than mycobacterial mycolic acids. In mycobacteria, the biosynthetic pathway starts with de novo synthesis and elongation of fatty acids by FAS I and FAS II, respectively. FAS II products undergo further elongation, desaturation and modification to produce meromycolic acids, while carboxylation of very-long-chain acyl-CoA further elongated by FAS I yields carboxyacyl-CoA (alpha-branch). Mycolic beta-ketoester formed by condensation of the activated meromycolic chain and the carboxylated acyl chain, upon reduction, leads to the mature mycolate, TMM (trehalose monomycolate). Mycolyltransferase (Ag85) then catalyzes the transfer of a mycolate from TMM to the cell wall arabinogalactan and to other TMMs to form mAGP and TDM (trehalose dimycolate), respectively.

Reactions:
  Malonyl-CoA + Acyl-carrier protein => Malonyl-[acyl-carrier protein]. Malonyl-CoA + Acyl-carrier protein <=> CoA + Malonyl-[acyl-carrier protein] (R01626, EC 2.3.1.39). Catalysed by [acyl-carrier-protein] S-malonyltransferase: H681_16050.
  Apo-[acyl-carrier protein] => Acyl-carrier protein. CoA + Apo-[acyl-carrier protein] <=> Adenosine 3',5'-bisphosphate + Acyl-carrier protein (R01625, EC 2.7.8.7). Catalysed by enterobactin synthetase component D / holo-[acyl-carrier protein] synthase: H681_09405.

Other genes on the map:
  acpP (H681_16040): acyl carrier protein [K02078]
